One subsystem of Enterobacter-Hormaechei (paromita98/RECONSTRUCTION-OF-GENOME-SCALE-METABOLIC-MODEL), a genome-scale metabolic model of Enterobacter hormaechei: 4 reactions and 2 genes.

reaction | equation | compartment | EC | gene rule | PMID
Ferrocytochrome-c:oxygen oxidoreductase | 4 H+ + O2 + 4 Cytochrome c2+ -> 2 H2O + 4 Cytochrome c3+ | cytosol | 1.9.3.1 | NZ_CP035385_1_1030587_1028599 | -
Ferrocytochrome c2:oxygen oxidoreductase | 8 H+ [cytosol] + O2 [cytosol] + 4 Ferrocytochrome c2 [cytosol] -> 2 H2O [cytosol] + 4 H+ [extracellular space] + 4 Ferricytochrome c2 [cytosol] | several | 1.9.3.1 | NZ_CP035385_1_1028549_1028001 and NZ_CP035385_1_1030587_1028599 | -
cytochrome-c oxidase (H+/e- = 2) | 6 H+ [cytosol] + 0.5 O2 [cytosol] + 2 Cytochrome c2+ [cytosol] -> H2O [cytosol] + 2 Cytochrome c3+ [cytosol] + 4 H+ [extracellular space] | several | 1.9.3.1 | NZ_CP035385_1_1028549_1028001 and NZ_CP035385_1_1030587_1028599 | -
cytochrome-c oxidase (2 protons translocated) | 4 H+ [cytosol] + 0.5 O2 [cytosol] + 2 Cytochrome c2+ [cytosol] -> H2O [cytosol] + 2 Cytochrome c3+ [cytosol] + 2 H+ [extracellular space] | several | 1.9.3.1 | NZ_CP035385_1_1028549_1028001 and NZ_CP035385_1_1030587_1028599 | -

Subsystem: PWY1